output_pathwaytools_ec042 (PaulineGHG/aucomana): C4 photosynthetic carbon assimilation cycle, NADP-ME type
Organism: an organism or community that the file does not name
4 reactions and 4 genes.

1. NADP-dependent malic enzyme (MALATE-DEHYDROGENASE-NADP+-RXN)
   (S)-malate + NADP+ ⇌ H+ + NADPH + oxaloacetate  (cytosol)
   Genes: EC042_2662

2. NADP-dependent malic enzyme (MALIC-NADP-RXN)
   (S)-malate + NADP+ → pyruvate + CO2 + NADPH  (cytosol)
   Genes: EC042_2662

3. phosphoenolpyruvate carboxylase (PEPCARBOX-RXN)
   phosphoenolpyruvate + hydrogencarbonate → phosphate + oxaloacetate  (cytosol)
   Genes: EC042_4331

4. carbonic anhydrase 2 (RXN0-5224)
   hydrogencarbonate + H+ ⇌ CO2 + H2O  (cytosol)
   Genes: (EC042_0376) or (EC042_0125)